glucosinolate biosynthesis from phenylalanine in an organism or community that the file does not name
Subsystem of R_gnavus (DriesClose/Validation-PaRMMoSaHN), a genome-scale metabolic model of an organism or community that the file does not name. It holds 7 reactions and 2 genes.

1. L-Cysteine hydrogen-sulfide-lyase (deaminating; pyruvate-forming), EC 4.4.1.1, 4.2.1.15
   H2O + L-Cysteine -> H+ + Pyruvate + NH3 + H2S  (cytosol)
   Genes: BPNJPA_09045 or BPNJPA_14750

2. L-Cystine L-Cysteine-lyase (deaminating), EC 4.4.1.1, 4.2.1.15
   H2O + L-Cystine <-> Pyruvate + NH3 + Thiocysteine  (cytosol)
   Genes: BPNJPA_09045 or BPNJPA_14750

3. Cystathionine L-homocysteine-lyase (deaminating), EC 4.4.1.13, 4.4.1.6, 4.4.1.8
   H2O + Cystathionine -> Pyruvate + NH3 + Homocysteine  (cytosol)
   Genes: BPNJPA_09045

4. Selenocystathionine L-homocysteine-lyase (deaminating), EC 4.4.1.13, 4.4.1.6, 4.4.1.8
   H2O + Selenocystathionine -> Pyruvate + NH3 + Selenohomocysteine  (cytosol)
   Genes: BPNJPA_09045

5. S-Alkyl-L-cysteine alkylthiol-lyase (deaminating), EC 4.4.1.13, 4.4.1.6, 4.4.1.8
   H2O + H+ + S-Alkyl-L-cysteine -> Pyruvate + NH3 + Alkyl thiol  (cytosol)
   Genes: BPNJPA_09045

6. RS-CH2-CH(NH3+)COO- thiol-lyase (deaminating), EC 4.4.1.13, 4.4.1.6, 4.4.1.8
   H2O + H+ + S-Aryl-L-cysteine -> Pyruvate + NH3 + RSH  (cytosol)
   Genes: BPNJPA_09045

7. L-cystathionine L-homocysteine-lyase (deaminating; pyruvate-forming), EC 4.4.1.13, 4.4.1.6, 4.4.1.8
   H2O + (2R)-2-azaniumyl-4-{[(2R)-2-azaniumyl-2-carboxylatoethyl]sulfanyl}butanoate -> Pyruvate + NH3 + Homocysteine  (cytosol)
   Genes: BPNJPA_09045

Genes: BPNJPA_09045, BPNJPA_14750